1415775.6 (emmamglass/PATHGENN): Glyoxylate and dicarboxylate metabolism
Organism: Clostridium baratii str. Sullivan
7 reactions and 13 genes.
The model file names no subsystems; reactions are grouped by the subsystem or pathway that their identifiers have in BiGG, VMH, KEGG or MetaCyc, so a group may be only a fragment of its pathway.
Gene identifiers with a prefix, such as cbv:U729_2951, appear to be sequence matches in KEGG and can belong to other species.

reaction | equation | compartment | EC | gene rule | PMID
2-Keto-4-Hydroxyglutaric Aldolase | 4-Hydroxy-2-oxoglutarate ⇌ Pyruvate + Glyoxalate | cytosol | 4.1.3.16, 4.1.3.42 | cbv:U729_2951 or cbv:U729_2512 | -
Glycolate dehydrogenase (NAD) | NAD + Glycolate ⇌ NADH + Glyoxalate + H+ | cytosol | 1.1.1.26, 1.1.1.29, 1.1.99.14 | cbv:U729_6 | -
Phosphoglycolate Phosphatase, Glyoxysomal | 2-Phosphoglycolate + H2O → Phosphate + Glycolate | cytosol | 3.1.3.18 | bpb:bpr_I0670 or ega:AL523_08675 | -
(S)-2-Hydroxy-Acid Oxidase | Glycolate + O2 → H2O2 + Glyoxalate | cytosol | 1.1.3.15 | cbv:U729_1781 or bts:Btus_1991 | -
1,2-Ethanediol:Nad+ Oxidoreductase | 1,2-Ethanediol + NAD ⇌ Glycolaldehyde + NADH + H+ | cytosol | 1.1.1.77 | cbv:U729_293 | -
CAT | 2 H2O2 → 2 H2O + O2 | cytosol | 1.11.1.21, 1.11.1.6 | cbv:U729_265 or rsa:RSal33209_0845 or cbv:U729_276 | -
Aminomethyltransferase | NAD + Glycine + Tetrahydrofolate ⇌ NADH + CO2 + NH3 + 5-10-Methylenetetrahydrofolate | cytosol | 1.4.4.2, 1.8.1.4, 2.1.2.10 | mhd:Marky_1857 or cbv:U729_2127 | -

Genes: cbv:U729_1781, bts:Btus_1991, cbv:U729_6, cbv:U729_2951, cbv:U729_2512, bpb:bpr_I0670, ega:AL523_08675, cbv:U729_293, cbv:U729_265, rsa:RSal33209_0845, cbv:U729_276, mhd:Marky_1857, cbv:U729_2127